AGORA2 Enterococcus faecalis T3: Valine, leucine, and isoleucine metabolism
Organism: Enterococcus faecalis T3
19 reactions and 12 genes.

1. (S)-2-methylbutanoyl-CoA:enzyme N6-(dihydrolipoyl)lysine S-(2-methylbutanoyl)transferase (2MEBCOADH), EC 2.3.1.168
   2-methylbutanoyl-CoA(4-) + dihydrolipoamide <=> S-(2-Methylbutanoyl)-dihydrolipoamide + CoA  (cytosol)
   Genes: EFCG_RS14200

2. 3-methylbutanoyl-CoA:enzyme N6-(dihydrolipoyl)lysine (3MEBCOADH), EC 2.3.1.168
   dihydrolipoamide + Isovaleryl-CoA <=> S-(2-Methylbutanoyl)-dihydrolipoamide + CoA  (cytosol)
   Genes: EFCG_RS14200

3. LPAMMBT2, EC 1.2.4.4
   2-Methyl-1-hydroxybutyl-TPP + lipoamide <=> S-(2-Methylbutanoyl)-dihydrolipoamide + Thiamine diphosphate  (cytosol)
   Genes: EFCG_RS14205 and EFCG_RS14210

4. Branched-chain alpha-keto acid dehydrogenase, E1 component, beta subunit (EC 1.2.4.4) (3MOBDC2)
   3-methyl-2-oxobutanoate + H+ + Thiamine diphosphate => 2-Methyl-1-hydroxypropyl-TPP + CO2  (cytosol)
   Genes: EFCG_RS14205 and EFCG_RS14210

5. LPAMMPT, EC 1.2.4.4
   2-Methyl-1-hydroxypropyl-TPP + lipoamide <=> S-(2-Methylpropanoyl)-dihydrolipoamide + Thiamine diphosphate  (cytosol)
   Genes: EFCG_RS14210 and EFCG_RS14205

6. 2-methylpropanoyl-coa[c]:enzyme N6-(dihydrolipoyl)lysine (DHLCOALT), EC 2.3.1.168
   dihydrolipoamide + isobutyryl-CoA(4-) <=> S-(2-Methylpropanoyl)-dihydrolipoamide + CoA  (cytosol)
   Genes: EFCG_RS14200

7. 3 methyl 2 oxopentanoate decarboxylase (3MOPDC2), EC 1.2.4.4
   3-methyl-2-oxopentanoate + H+ + Thiamine diphosphate => 2-Methyl-1-hydroxybutyl-TPP + CO2  (cytosol)
   Genes: EFCG_RS14205 and EFCG_RS14210

8. 4-methyl-2-oxopentanoate decarboxylase (4MOPDC2), EC 1.2.4.4
   4-methyl-2-oxopentanoate + H+ + Thiamine diphosphate => 3-Methyl-1-hydroxybutyl-TPP + CO2  (cytosol)
   Genes: EFCG_RS14205 and EFCG_RS14210

9. LPAMMBT, EC 1.2.4.4
   3-Methyl-1-hydroxybutyl-TPP + lipoamide <=> S-(3-Methylbutanoyl)-dihydrolipoamide + Thiamine diphosphate  (cytosol)
   Genes: EFCG_RS14210 and EFCG_RS14205

10. pyruvatethiamin diphosphate acetaldehydetransferase (ACLS_a), EC 2.2.1.6
   H+ + Pyruvate + Thiamine diphosphate => CO2 + Hydroxy ethyl Thiamin diphosphate  (cytosol)
   Genes: EFCG_RS12325 or (EFCG_RS13065 and EFCG_RS13060) or WP_002357923.1

11. Lipoamide synthase (LPAMS), EC 1.2.4.1
   S-Acetyldihydrolipoamide + Thiamine diphosphate => Hydroxy ethyl Thiamin diphosphate + lipoamide  (cytosol)
   Genes: EFCG_RS13065 and EFCG_RS13060

12. acetolactate synthase (ACLS), EC 2.2.1.6
   H+ + 2 Pyruvate => (S)-2-Acetolactate + CO2  (cytosol)
   Genes: WP_002357923.1

13. (2S)-alpha-Leucine 2,3-aminomutase (ALAM)
   L-leucine <=> (3R)-beta-Leucine  (cytosol)
   Genes: EFCG_RS08040 or WP_025186232.1

14. Isoleucine Transaminase (ILETA), EC 2.6.1.42
   2-Oxoglutarate + L-isoleucine <=> 3-methyl-2-oxopentanoate + L-glutamate  (cytosol)
   Genes: 565638.4.2154_18.peg

15. Leucine Transaminase (LEUTA), EC 2.6.1.42, 2.6.1.6, 2.6.1.67
   2-Oxoglutarate + L-leucine <=> 4-methyl-2-oxopentanoate + L-glutamate  (cytosol)
   Genes: 565638.4.2154_18.peg

16. Valine Transaminase (VALTA), EC 2.6.1.42, 2.6.1.6
   2-Oxoglutarate + L-valine <=> 3-methyl-2-oxobutanoate + L-glutamate  (cytosol)
   Genes: 565638.4.2154_18.peg

17. (2R,3S)-2-methylmalyl-CoA hydro-lyase (2-methylfumaryl-CoA-forming) (MMCOAHL)
   L-erythro-3-Methylmalyl-CoA <=> H2O + H+ + Mesaconyl-CoA  (cytosol)
   Genes: WP_002357164.1

18. methylmalonate-semialdehyde dehydrogenase (MMSAD1), EC 1.2.1.27
   2-methyl-3-oxopropanoate + CoA + NAD+ => CO2 + NADH + Propanoyl-CoA  (cytosol)
   Genes: EFCG_RS16495

19. methylmalonate-semialdehyde dehydrogenase (malonic semialdehyde) (MMSAD3), EC 1.2.1.27
   CoA + 3-oxopropanoate + NAD+ => Acetyl-CoA + CO2 + NADH  (cytosol)
   Genes: EFCG_RS16495